# Phosphatidylcholine Biosynthesis PC(20:3(5Z,8Z,11Z)/18:0) (SMP0014655, PW015526)

Organism: Homo sapiens
Category: Metabolite Pathway / Metabolic

## Summary
Phosphatidylcholines (PC) are a class of phospholipids that incorporate a phosphocholine headgroup into a diacylglycerol backbone. They are the most abundant phospholipid in eukaryotic cell membranes and has both structural and signalling roles. In eukaryotes, there exist two phosphatidylcholine biosynthesis pathways: the Kennedy pathway and the methylation pathway. The Kennedy pathway begins with the direct phosphorylation of free choline into phosphocholine followed by conversion into CDP-choline and subsequently phosphatidylcholine. It is the major synthesis route in animals. The methylation pathway involves the 3 successive methylations of phosphatidylethanolamine to form phosphatidylcholine. The first reaction of the Kennedy pathway involves the cytosol-localized enzyme choline/ethanolamine kinase catalyzing the conversion of choline into phosphocholine. Second, choline-phosphate cytidylyltransferase, localized to the endoplasmic reticulum membrane, catalyzes the conversion of phosphocholine to CDP-choline. Last, choline/ethanolaminephosphotransferase catalyzes phosphatidylcholine biosynthesis from CDP-choline. It requires either magnesium or manganese ions as cofactors. A parallel Kennedy pathway forms phosphatidylethanolamine from ethanolamine - the only difference being a different enzyme, ethanolamine-phosphate cytidylyltransferase, catalyzing the second step. Phosphatidylethanolamine is also synthesized from phosphatidylserine in the mitochondrial membrane by phosphatidylserine decarboxylase. Phosphatidylethanolamine funnels into the methylation pathway in which phosphatidylethanolamine N-methyltransferase (PEMT) then catalyzes three sequential N-methylation steps to convert phosphatidylethanolamine to phosphatidylcholine. PEMT uses S-adenosyl-L-methionine as a methyl donor.

## Proteins
Phosphatidylethanolamine N-methyltransferase (PEMT, Q9UBM1); Phosphatidylserine decarboxylase proenzyme (PISD, Q9UG56); Ethanolamine-phosphate cytidylyltransferase (PCYT2, Q99447); Choline/ethanolaminephosphotransferase 1 (CEPT1, Q9Y6K0); Choline kinase alpha (CHKA, P35790); Choline-phosphate cytidylyltransferase A (PCYT1A, P49585)

## Metabolites
Adenosine diphosphate; Adenosine triphosphate; CDP-Choline; CDP-Ethanolamine; Carbon dioxide; Choline; Cytidine monophosphate; Cytidine triphosphate; DG(20:3(5Z,8Z,11Z)/18:0/0:0); Ethanolamine; Hydrogen Ion; O-Phosphoethanolamine; PC(20:3(5Z,8Z,11Z)/18:0); PE(20:3(5Z,8Z,11Z)/18:0); PE-NMe(20:3(5Z,8Z,11Z)/18:0); PE-NMe2(20:3(5Z,8Z,11Z)/18:0); PS(20:3(5Z,8Z,11Z)/18:0); Phosphorylcholine; Pyrophosphate; S-Adenosylhomocysteine; S-Adenosylmethionine

## Reactions and transport
1. Ethanolamine + Adenosine triphosphate => Adenosine diphosphate + Hydrogen Ion + O-Phosphoethanolamine; enzyme: Choline kinase alpha (CHKA); EC 2.7.1.82
2. Cytidine triphosphate + O-Phosphoethanolamine => CDP-Ethanolamine + Pyrophosphate; enzyme: Ethanolamine-phosphate cytidylyltransferase (PCYT2); EC 2.7.7.14
3. CDP-Ethanolamine + DG(20:3(5Z,8Z,11Z)/18:0/0:0) => Cytidine monophosphate + PE(20:3(5Z,8Z,11Z)/18:0); enzyme: Choline/ethanolaminephosphotransferase 1 (CEPT1)
4. PE(20:3(5Z,8Z,11Z)/18:0) + S-Adenosylmethionine => S-Adenosylhomocysteine + PE-NMe(20:3(5Z,8Z,11Z)/18:0); enzyme: Phosphatidylethanolamine N-methyltransferase (PEMT)
5. S-Adenosylmethionine + PE-NMe(20:3(5Z,8Z,11Z)/18:0) => S-Adenosylhomocysteine + PE-NMe2(20:3(5Z,8Z,11Z)/18:0); enzyme: Phosphatidylethanolamine N-methyltransferase (PEMT); EC 2.1.1.71
6. PE-NMe2(20:3(5Z,8Z,11Z)/18:0) + S-Adenosylmethionine => S-Adenosylhomocysteine + PC(20:3(5Z,8Z,11Z)/18:0); enzyme: Phosphatidylethanolamine N-methyltransferase (PEMT); EC 2.1.1.71
7. Choline + Adenosine triphosphate => Adenosine diphosphate + Phosphorylcholine; enzyme: Choline kinase alpha (CHKA)
8. Cytidine triphosphate + Phosphorylcholine => CDP-Choline + Pyrophosphate; enzyme: Choline-phosphate cytidylyltransferase A (PCYT1A); EC 2.7.7.15
9. DG(20:3(5Z,8Z,11Z)/18:0/0:0) + CDP-Choline => Cytidine monophosphate + Hydrogen Ion + PC(20:3(5Z,8Z,11Z)/18:0); enzyme: Choline/ethanolaminephosphotransferase 1 (CEPT1)
10. PS(20:3(5Z,8Z,11Z)/18:0) => PE(20:3(5Z,8Z,11Z)/18:0) + Carbon dioxide; enzyme: Phosphatidylserine decarboxylase proenzyme (PISD)

## References
PMID 19915674, PMID 22791820, PMID 10893425, PMID 24387990, PMID 24387991, PMID 7918629, PMID 9083101, PMID 14702039